One subsystem of 352 (emmaatlls/git_repository_emma), a genome-scale metabolic model of an organism or community that the file does not name: 3 reactions and 2 genes.
The model file names no subsystems; reactions are grouped by the subsystem or pathway that their identifiers have in BiGG, VMH, KEGG or MetaCyc, so a group may be only a fragment of its pathway.

reaction | equation | compartment | EC | gene rule | PMID
B-ketoacyl synthetase (octadecanoate) | Acetyl-CoA + 23 H+ + 8 Malonyl CoA + 16 NADPH -> 8 CO2 + 9 CoA + 7 H2O + 16 NADP+ + Octadecanoate (n-C18:0) | cytosol | 2.3.1.41 | HDIOOA_04025 and HDIOOA_04026 | -
B-ketoacyl synthetase (n-C18:1) | Acetyl-CoA + 22 H+ + 8 Malonyl CoA + 15 NADPH -> 8 CO2 + 9 CoA + 7 H2O + 15 NADP+ + Octadecenoate (n-C18:1) | cytosol | - | HDIOOA_04025 and HDIOOA_04026 | -
B-ketoacyl synthetase (n-C16:1) | Acetyl-CoA + 19 H+ + 7 Malonyl CoA + 13 NADPH -> 7 CO2 + 8 CoA + 6 H2O + Hexadecenoate (n-C16:1) + 13 NADP+ | cytosol | - | HDIOOA_04025 and HDIOOA_04026 | -

Genes: HDIOOA_04025, HDIOOA_04026

Subsystem: Fatty acid synthesis